Model Exported from COBRA Toolbox (duartetorreserick/Genome-scale_metabolic_reconstruction): 1D-myo-inositol hexakisphosphate biosynthesis III (Spirodela polyrrhiza)
Organism: an organism or community that the file does not name
4 reactions and 1 gene.
The model file names no subsystems; reactions are grouped by the subsystem or pathway that their identifiers have in BiGG, VMH, KEGG or MetaCyc, so a group may be only a fragment of its pathway.

- ATP + myo-inositol -> H+ + ADP + 1D-myo-inositol 3-monophosphate in the cytosol. ATP:myo-inositol 1-phosphotransferase (EC 2.7.1.64), encoded by G_PHVUL.008G261400 [PHVUL.008G261400].
- ATP + 1D-myo-inositol 3-monophosphate -> H+ + ADP + D-myo-inositol (3,4)-bisphosphate in the cytosol. RXN-7202, no gene assigned.
- ATP + D-myo-inositol (3,4)-bisphosphate -> H+ + ADP + D-myo-inositol (3,4,6)-trisphosphate in the cytosol. RXN-7203, no gene assigned.
- ATP + D-myo-inositol (3,4,6)-trisphosphate -> H+ + ADP + D-myo-inositol (3,4,5,6)-tetrakisphosphate in the cytosol. RXN-7204, no gene assigned.